One subsystem of AGORA2 Streptococcus agalactiae GB00279, a genome-scale metabolic model of Streptococcus agalactiae GB00279, version 2.01: 5 reactions and 7 genes.

1. Alanyl Aminopeptidase (Cys-Gly), EC 3.4.11.1, 3.4.11.2, 3.4.11.23, 3.4.13.-, 3.4.13.18
   L-cysteinylglycine + H2O → L-cysteine + Glycine  (cytosol)
   Genes: (SAG0323_RS112580 or QOR44_RS04050) or SAG0323_RS119285 or SAG0323_RS118410
   Rhea 28786; KEGG R00899; MetaNetX MNXR95828

2. Gamma-Glutamylcysteine Synthetase, EC 6.3.2.2
   ATP + L-cysteine + L-glutamate → ADP + gamma-L-Glutamyl-L-cysteine + H+ + phosphate  (cytosol)
   Genes: SAG0323_RS115430
   Rhea 13288; KEGG R00894; MetaNetX MNXR100074

3. Glutathione Synthetase, EC 6.3.2.3
   ATP + gamma-L-Glutamyl-L-cysteine + Glycine → ADP + Reduced glutathione + H+ + phosphate  (cytosol)
   Genes: SAG0323_RS115430
   Rhea 13560; KEGG R00497; MetaNetX MNXR100450

4. glutathione disulfide reductase, EC 1.8.1.7
   2 Reduced glutathione + NADP+ ⇌ Oxidized glutathione + H+ + NADPH  (cytosol)
   Genes: SAG0323_RS114580
   MetaNetX MNXR2826

5. trypanothione:hydroperoxide oxidoreductase
   N1,N8-Bis(glutathionyl)spermidine + Hydroperoxide ⇌ H2O + ROH + Trypanothione disulfide  (cytosol)
   Genes: ahpC

Subsystem: Glutathione metabolism